One subsystem of Model Exported from COBRA Toolbox (hongzhonglu/yeast_GEM_multi_omics_analysis), a genome-scale metabolic model of Saccharomyces cerevisiae S288C: 18 reactions and 13 genes.

reaction | equation | compartment | EC | gene rule | PMID
2-deoxy-D-arabino-heptulosonate 7-phosphate synthetase | D-erythrose 4-phosphate + H2O + phosphoenolpyruvate -> 7-phospho-2-dehydro-3-deoxy-D-arabino-heptonic acid + phosphate | cytoplasm | - | ARO3 or ARO4 | -
3-deoxy-D-arabino-heptulosonate 7-phosphate synthetase | D-erythrose 4-phosphate + H2O + phosphoenolpyruvate -> 7-phospho-2-dehydro-3-deoxy-D-arabino-heptonic acid + phosphate | cytoplasm | - | ARO4 or ARO3 | -
3-dehydroquinate synthase | 7-phospho-2-dehydro-3-deoxy-D-arabino-heptonic acid -> 3-dehydroquinate + phosphate | cytoplasm | - | ARO1 | -
3-dehydroquinate dehydratase | 3-dehydroquinate -> 3-dehydroshikimate + H2O | cytoplasm | - | ARO1 | -
shikimate dehydrogenase | 3-dehydroshikimate + H+ + NADPH -> NADP(+) + shikimate | cytoplasm | - | ARO1 | -
prephenate dehydrogenase (NADP) | NADP(+) + prephenate -> 3-(4-hydroxyphenyl)pyruvate + CO2 + NADPH | cytoplasm | - | TYR1 | -
shikimate kinase | ATP + shikimate -> 3-phosphoshikimic acid + ADP + H+ | cytoplasm | - | ARO1 | -
3-phosphoshikimate 1-carboxyvinyltransferase | 3-phosphoshikimic acid + phosphoenolpyruvate -> 5-O-(1-carboxyvinyl)-3-phosphoshikimic acid + phosphate | cytoplasm | - | ARO1 | -
chorismate synthase | 5-O-(1-carboxyvinyl)-3-phosphoshikimic acid -> chorismate + phosphate | cytoplasm | - | ARO2 | -
anthranilate synthase | chorismate + L-glutamine -> anthranilate + H+ + L-glutamate + pyruvate | cytoplasm | - | TRP2 and TRP3 | -
anthranilate phosphoribosyltransferase | anthranilate + PRPP -> diphosphate + N-(5-phospho-beta-D-ribosyl)anthranilate | cytoplasm | - | TRP4 | -
phosphoribosylanthranilate isomerase | N-(5-phospho-beta-D-ribosyl)anthranilate -> 1-(2-carboxyphenylamino)-1-deoxy-D-ribulose 5-phosphate | cytoplasm | - | TRP1 | -
indole-3-glycerol-phosphate synthase | 1-(2-carboxyphenylamino)-1-deoxy-D-ribulose 5-phosphate + H+ -> 1-C-(indol-3-yl)glycerol 3-phosphate + CO2 + H2O | cytoplasm | - | TRP3 | -
tryptophan synthase (indoleglycerol phosphate) | 1-C-(indol-3-yl)glycerol 3-phosphate + L-serine -> glyceraldehyde 3-phosphate + H2O + L-tryptophan | cytoplasm | - | TRP5 | -
tryptophan transaminase | 2-oxoglutarate + L-tryptophan -> indole-3-pyruvate + L-glutamate | cytoplasm | - | ARO8 | -
phenylalanine transaminase | 2-oxoglutarate + L-phenylalanine <-> keto-phenylpyruvate + L-glutamate | cytoplasm | - | ARO8 | -
chorismate mutase | chorismate -> prephenate | cytoplasm | - | ARO7 | -
prephenate dehydratase | H+ + prephenate -> CO2 + H2O + keto-phenylpyruvate | cytoplasm | - | PHA2 | -

Subsystem: Phenylalanine, tyrosine and tryptophan biosynthesis